# Cardiolipin Biosynthesis CL(a-13:0/i-24:0/i-14:0/18:2(9Z,11Z)) (SMP0048943, PW049851)

Organism: Homo sapiens
Category: Disease

## Description
Cardiolipin (CL) is an important component of the inner mitochondrial membrane where it constitutes about 20% of the total lipid composition. It is essential for the optimal function of numerous enzymes that are involved in mitochondrial energy metabolism. (Wikipedia) Cardiolipin biosynthesis occurs mainly in the mitochondria, but there also exists an alternative synthesis route for CDP-diacylglycerol that takes place in the endoplasmic reticulum. This second route may supplement this pathway. All membrane-localized enzymes are coloured dark green in the image. First, dihydroxyacetone phosphate (or glycerone phosphate) from glycolysis is used by the cytosolic enzyme glycerol-3-phosphate dehydrogenase [NAD(+)] to synthesize sn-glycerol 3-phosphate. Second, the mitochondrial outer membrane enzyme glycerol-3-phosphate acyltransferase esterifies an acyl-group to the sn-1 position of sn-glycerol 3-phosphate to form 1-acyl-sn-glycerol 3-phosphate (lysophosphatidic acid or LPA). Third, the enzyme 1-acyl-sn-glycerol-3-phosphate acyltransferase converts LPA into phosphatidic acid (PA or 1,2-diacyl-sn-glycerol 3-phosphate) by esterifying an acyl-group to the sn-2 position of the glycerol backbone. PA is then transferred to the inner mitochondrial membrane to continue cardiolipin synthesis. Fourth, magnesium-dependent phosphatidate cytidylyltransferase catalyzes the conversion of PA into CDP-diacylglycerol. Fifth, CDP-diacylglycerol--glycerol-3-phosphate 3-phosphatidyltransferase synthesizes phosphatidylglycerophosphate (PGP). Sixth, phosphatidylglycerophosphatase and protein-tyrosine phosphatase dephosphorylates PGP to form phosphatidylglycerol (PG). Last, cardiolipin synthase catalyzes the synthesis of cardiolipin by transferring a phosphatidyl group from a second CDP-diacylglycerol to PG. It requires a divalent metal cation cofactor. Newly synthesized cardiolipins undergo remodeling, a process carried out by the enzyme tafazzin. A mutated tafazzin gene disrupts this post-synthetic remodeling and causes Barth syndrome (BTHS), an X-linked human disease (PMID: 16973164). BTHS patients seem to lack acyl specificity and consequently, many potential cardiolipin species can exist (PMID: 16226238).

## Steps
1. NADH + Dihydroxyacetone phosphate + Hydrogen Ion => NAD + Glycerol 3-phosphate; enzyme: Glycerol-3-phosphate dehydrogenase [NAD(+)], cytoplasmic (GPD1)
2. Anteisotridecanoyl-CoA + Glycerol 3-phosphate => Coenzyme A + LPA(a-13:0/0:0); enzyme: Glycerol-3-phosphate acyltransferase 1, mitochondrial (GPAM)
3. Isotetracosanoyl-CoA + LPA(a-13:0/0:0) => Coenzyme A + PA(a-13:0/i-24:0); enzyme: 1-acyl-sn-glycerol-3-phosphate acyltransferase epsilon (AGPAT5)
4. PA(a-13:0/i-24:0) + Cytidine triphosphate => CDP-DG(a-13:0/i-24:0) + Pyrophosphate; enzyme: Phosphatidate cytidylyltransferase 2 (CDS2); EC 2.7.7.41
5. CDP-DG(a-13:0/i-24:0) + Glycerol 3-phosphate => Cytidine monophosphate + PGP(a-13:0/i-24:0); enzyme: CDP-diacylglycerol--glycerol-3-phosphate 3-phosphatidyltransferase, mitochondrial (PGS1); EC 2.7.8.5
6. Water + PGP(a-13:0/i-24:0) => PG(a-13:0/i-24:0) + Phosphate; enzyme: Phosphatidylglycerophosphatase and protein-tyrosine phosphatase 1 (PTPMT1)
7. CDP-DG(i-14:0/18:2(9Z,11Z)) + PG(a-13:0/i-24:0) => Cytidine monophosphate + CL(a-13:0/i-24:0/i-14:0/18:2(9Z,11Z)); enzyme: Cardiolipin synthase (CRLS1)

## Linked pathways
Glycolysis via Dihydroxyacetone phosphate

## Proteins
Phosphatidate cytidylyltransferase 2 (CDS2, O95674); Cardiolipin synthase (CRLS1, Q9UJA2); CDP-diacylglycerol--glycerol-3-phosphate 3-phosphatidyltransferase, mitochondrial (PGS1, Q32NB8); Glycerol-3-phosphate acyltransferase 1, mitochondrial (GPAM, Q9HCL2); Glycerol-3-phosphate dehydrogenase [NAD(+)], cytoplasmic (GPD1, P21695); Phosphatidylglycerophosphatase and protein-tyrosine phosphatase 1 (PTPMT1, Q8WUK0); 1-acyl-sn-glycerol-3-phosphate acyltransferase epsilon (AGPAT5, Q9NUQ2)

## Metabolites
Anteisotridecanoyl-CoA; CDP-DG(a-13:0/i-24:0); CDP-DG(i-14:0/18:2(9Z,11Z)); CL(a-13:0/i-24:0/i-14:0/18:2(9Z,11Z)); Coenzyme A; Cytidine monophosphate; Cytidine triphosphate; Dihydroxyacetone phosphate; Glycerol 3-phosphate; Hydrogen Ion; Isotetracosanoyl-CoA; LPA(a-13:0/0:0); NAD; NADH; PA(a-13:0/i-24:0); PG(a-13:0/i-24:0); PGP(a-13:0/i-24:0); Phosphate; Pyrophosphate; Water

## References
PMID 16678169, PMID 21173190, PMID 22409430, PMID 18238778, PMID 16460752, PMID 24549054, PMID 7772607, PMID 14702039, PMID 17974005